Protein assembly in Homo sapiens
Subsystem of blankName (kaist-sbml/BtaSBML2964), a genome-scale metabolic model of Homo sapiens. It holds 25 reactions and 13 genes.

reaction | equation | compartment | EC | gene rule | PMID
MAR05151 | 1827 ATP + 13 glycyl-tRNA(gly) + 1828 H2O + 63 L-alanyl-tRNA(ala) + 27 L-arginyl-tRNA(arg) + 17 L-asparaginyl-tRNA(asn) + 36 L-aspartyl-tRNA(asp) + 35 L-cysteinyl-tRNA(cys) + 20 L-glutaminyl-tRNA(gln) + 62 L-glutamyl-tRNA(glu) + 16 L-histidyl-tRNA(his) + 9 L-isoleucyl-tRNA(ile) + 64 L-leucyl-tRNA(leu) + 60 L-lysyl-tRNA(lys) + 7 L-methionyl-tRNA(met) + 35 L-phenylalanyl-tRNA(phe) + 24 L-prolyl-tRNA(pro) + 28 L-seryl-tRNA(ser) + 29 L-threonyl-tRNA(thr) + 2 L-tryptophanyl-tRNA(trp) + 19 L-tyrosyl-tRNA(tyr) + 43 L-valyl-tRNA(val) -> 1827 ADP + albumin + 2425 H+ + 1827 Pi + 63 tRNA(ala) + 27 tRNA(arg) + 17 tRNA(asn) + 36 tRNA(asp) + 35 tRNA(cys) + 20 tRNA(gln) + 62 tRNA(glu) + 13 tRNA(gly) + 16 tRNA(his) + 9 tRNA(ile) + 64 tRNA(leu) + 60 tRNA(lys) + 7 tRNA(met) + 35 tRNA(phe) + 24 tRNA(pro) + 28 tRNA(ser) + 29 tRNA(thr) + 2 tRNA(trp) + 19 tRNA(tyr) + 43 tRNA(val) | cytosol | - | ALB | -
MAR05152 | 1269 ATP + 16 glycyl-tRNA(gly) + 1270 H2O + 34 L-alanyl-tRNA(ala) + 16 L-arginyl-tRNA(arg) + 19 L-asparaginyl-tRNA(asn) + 25 L-aspartyl-tRNA(asp) + 3 L-cysteinyl-tRNA(cys) + 17 L-glutaminyl-tRNA(gln) + 29 L-glutamyl-tRNA(glu) + 9 L-histidyl-tRNA(his) + 20 L-isoleucyl-tRNA(ile) + 59 L-leucyl-tRNA(leu) + 26 L-lysyl-tRNA(lys) + 14 L-methionyl-tRNA(met) + 25 L-phenylalanyl-tRNA(phe) + 16 L-prolyl-tRNA(pro) + 30 L-seryl-tRNA(ser) + 29 L-threonyl-tRNA(thr) + 3 L-tryptophanyl-tRNA(trp) + 9 L-tyrosyl-tRNA(tyr) + 24 L-valyl-tRNA(val) -> 1269 ADP + antichymotrypsin + 1680 H+ + 1269 Pi + 34 tRNA(ala) + 16 tRNA(arg) + 19 tRNA(asn) + 25 tRNA(asp) + 3 tRNA(cys) + 17 tRNA(gln) + 29 tRNA(glu) + 16 tRNA(gly) + 9 tRNA(his) + 20 tRNA(ile) + 59 tRNA(leu) + 26 tRNA(lys) + 14 tRNA(met) + 25 tRNA(phe) + 16 tRNA(pro) + 30 tRNA(ser) + 29 tRNA(thr) + 3 tRNA(trp) + 9 tRNA(tyr) + 24 tRNA(val) | cytosol | - | SERPINA3 | -
MAR05153 | 1254 ATP + 24 glycyl-tRNA(gly) + 1255 H2O + 26 L-alanyl-tRNA(ala) + 7 L-arginyl-tRNA(arg) + 19 L-asparaginyl-tRNA(asn) + 24 L-aspartyl-tRNA(asp) + 3 L-cysteinyl-tRNA(cys) + 18 L-glutaminyl-tRNA(gln) + 32 L-glutamyl-tRNA(glu) + 13 L-histidyl-tRNA(his) + 20 L-isoleucyl-tRNA(ile) + 51 L-leucyl-tRNA(leu) + 34 L-lysyl-tRNA(lys) + 10 L-methionyl-tRNA(met) + 27 L-phenylalanyl-tRNA(phe) + 19 L-prolyl-tRNA(pro) + 25 L-seryl-tRNA(ser) + 30 L-threonyl-tRNA(thr) + 3 L-tryptophanyl-tRNA(trp) + 6 L-tyrosyl-tRNA(tyr) + 27 L-valyl-tRNA(val) -> 1254 ADP + antitrypsin + 1657 H+ + 1254 Pi + 26 tRNA(ala) + 7 tRNA(arg) + 19 tRNA(asn) + 24 tRNA(asp) + 3 tRNA(cys) + 18 tRNA(gln) + 32 tRNA(glu) + 24 tRNA(gly) + 13 tRNA(his) + 20 tRNA(ile) + 51 tRNA(leu) + 34 tRNA(lys) + 10 tRNA(met) + 27 tRNA(phe) + 19 tRNA(pro) + 25 tRNA(ser) + 30 tRNA(thr) + 3 tRNA(trp) + 6 tRNA(tyr) + 27 tRNA(val) | cytosol | - | SERPINA1 | -
MAR05154 | 13683 ATP + 207 glycyl-tRNA(gly) + 13684 H2O + 275 L-alanyl-tRNA(ala) + 150 L-arginyl-tRNA(arg) + 247 L-asparaginyl-tRNA(asn) + 233 L-aspartyl-tRNA(asp) + 25 L-cysteinyl-tRNA(cys) + 230 L-glutaminyl-tRNA(gln) + 298 L-glutamyl-tRNA(glu) + 115 L-histidyl-tRNA(his) + 285 L-isoleucyl-tRNA(ile) + 533 L-leucyl-tRNA(leu) + 357 L-lysyl-tRNA(lys) + 79 L-methionyl-tRNA(met) + 224 L-phenylalanyl-tRNA(phe) + 171 L-prolyl-tRNA(pro) + 392 L-seryl-tRNA(ser) + 300 L-threonyl-tRNA(thr) + 37 L-tryptophanyl-tRNA(trp) + 151 L-tyrosyl-tRNA(tyr) + 252 L-valyl-tRNA(val) -> 13683 ADP + apoB100 + 18220 H+ + 13683 Pi + 275 tRNA(ala) + 150 tRNA(arg) + 247 tRNA(asn) + 233 tRNA(asp) + 25 tRNA(cys) + 230 tRNA(gln) + 298 tRNA(glu) + 207 tRNA(gly) + 115 tRNA(his) + 285 tRNA(ile) + 533 tRNA(leu) + 357 tRNA(lys) + 79 tRNA(met) + 224 tRNA(phe) + 171 tRNA(pro) + 392 tRNA(ser) + 300 tRNA(thr) + 37 tRNA(trp) + 151 tRNA(tyr) + 252 tRNA(val) | cytosol | - | APOB | -
MAR05155 | 372 ATP + 6 glycyl-tRNA(gly) + 373 H2O + 11 L-alanyl-tRNA(ala) + 9 L-arginyl-tRNA(arg) + L-asparaginyl-tRNA(asn) + 8 L-aspartyl-tRNA(asp) + 2 L-cysteinyl-tRNA(cys) + 7 L-glutaminyl-tRNA(gln) + 5 L-glutamyl-tRNA(glu) + L-histidyl-tRNA(his) + 4 L-isoleucyl-tRNA(ile) + 20 L-leucyl-tRNA(leu) + 4 L-lysyl-tRNA(lys) + 5 L-methionyl-tRNA(met) + 3 L-phenylalanyl-tRNA(phe) + 9 L-prolyl-tRNA(pro) + 8 L-seryl-tRNA(ser) + 6 L-threonyl-tRNA(thr) + 4 L-tyrosyl-tRNA(tyr) + 11 L-valyl-tRNA(val) -> 372 ADP + apo-[ACP] + 496 H+ + 372 Pi + 11 tRNA(ala) + 9 tRNA(arg) + tRNA(asn) + 8 tRNA(asp) + 2 tRNA(cys) + 7 tRNA(gln) + 5 tRNA(glu) + 6 tRNA(gly) + tRNA(his) + 4 tRNA(ile) + 20 tRNA(leu) + 4 tRNA(lys) + 5 tRNA(met) + 3 tRNA(phe) + 9 tRNA(pro) + 8 tRNA(ser) + 6 tRNA(thr) + 4 tRNA(tyr) + 11 tRNA(val) | cytosol | - | - | -
MAR05156 | 261 ATP + 3 glycyl-tRNA(gly) + 262 H2O + 3 L-alanyl-tRNA(ala) + L-arginyl-tRNA(arg) + L-asparaginyl-tRNA(asn) + 13 L-aspartyl-tRNA(asp) + L-cysteinyl-tRNA(cys) + 3 L-glutaminyl-tRNA(gln) + 9 L-glutamyl-tRNA(glu) + L-histidyl-tRNA(his) + 8 L-isoleucyl-tRNA(ile) + 10 L-leucyl-tRNA(leu) + 7 L-lysyl-tRNA(lys) + 5 L-methionyl-tRNA(met) + 3 L-phenylalanyl-tRNA(phe) + 5 L-prolyl-tRNA(pro) + 3 L-seryl-tRNA(ser) + L-threonyl-tRNA(thr) + 4 L-tyrosyl-tRNA(tyr) + 6 L-valyl-tRNA(val) -> 261 ADP + 334 H+ + mitoApo-[ACP] + 261 Pi + 3 tRNA(ala) + tRNA(arg) + tRNA(asn) + 13 tRNA(asp) + tRNA(cys) + 3 tRNA(gln) + 9 tRNA(glu) + 3 tRNA(gly) + tRNA(his) + 8 tRNA(ile) + 10 tRNA(leu) + 7 tRNA(lys) + 5 tRNA(met) + 3 tRNA(phe) + 5 tRNA(pro) + 3 tRNA(ser) + tRNA(thr) + 4 tRNA(tyr) + 6 tRNA(val) | cytosol | - | - | -
MAR05157 | 249 ATP + 3 glycyl-tRNA(gly) + 250 H2O + 5 L-alanyl-tRNA(ala) + 4 L-arginyl-tRNA(arg) + L-asparaginyl-tRNA(asn) + 4 L-aspartyl-tRNA(asp) + 3 L-glutaminyl-tRNA(gln) + 8 L-glutamyl-tRNA(glu) + 4 L-isoleucyl-tRNA(ile) + 12 L-leucyl-tRNA(leu) + 9 L-lysyl-tRNA(lys) + 2 L-methionyl-tRNA(met) + 4 L-phenylalanyl-tRNA(phe) + 4 L-prolyl-tRNA(pro) + 9 L-seryl-tRNA(ser) + 3 L-threonyl-tRNA(thr) + L-tryptophanyl-tRNA(trp) + 7 L-valyl-tRNA(val) -> 249 ADP + apoC1 + 333 H+ + 249 Pi + 5 tRNA(ala) + 4 tRNA(arg) + tRNA(asn) + 4 tRNA(asp) + 3 tRNA(gln) + 8 tRNA(glu) + 3 tRNA(gly) + 4 tRNA(ile) + 12 tRNA(leu) + 9 tRNA(lys) + 2 tRNA(met) + 4 tRNA(phe) + 4 tRNA(pro) + 9 tRNA(ser) + 3 tRNA(thr) + tRNA(trp) + 7 tRNA(val) | cytosol | - | APOC1 | -
MAR05158 | 303 ATP + 5 glycyl-tRNA(gly) + 304 H2O + 7 L-alanyl-tRNA(ala) + 2 L-arginyl-tRNA(arg) + L-asparaginyl-tRNA(asn) + 4 L-aspartyl-tRNA(asp) + 8 L-glutaminyl-tRNA(gln) + 8 L-glutamyl-tRNA(glu) + L-isoleucyl-tRNA(ile) + 15 L-leucyl-tRNA(leu) + 6 L-lysyl-tRNA(lys) + 3 L-methionyl-tRNA(met) + 4 L-phenylalanyl-tRNA(phe) + 5 L-prolyl-tRNA(pro) + 9 L-seryl-tRNA(ser) + 10 L-threonyl-tRNA(thr) + L-tryptophanyl-tRNA(trp) + 5 L-tyrosyl-tRNA(tyr) + 7 L-valyl-tRNA(val) -> 303 ADP + apoC2 + 400 H+ + 303 Pi + 7 tRNA(ala) + 2 tRNA(arg) + tRNA(asn) + 4 tRNA(asp) + 8 tRNA(gln) + 8 tRNA(glu) + 5 tRNA(gly) + tRNA(ile) + 15 tRNA(leu) + 6 tRNA(lys) + 3 tRNA(met) + 4 tRNA(phe) + 5 tRNA(pro) + 9 tRNA(ser) + 10 tRNA(thr) + tRNA(trp) + 5 tRNA(tyr) + 7 tRNA(val) | cytosol | - | APOC2 | -
MAR05159 | 297 ATP + 3 glycyl-tRNA(gly) + 298 H2O + 15 L-alanyl-tRNA(ala) + 4 L-arginyl-tRNA(arg) + 7 L-aspartyl-tRNA(asp) + 6 L-glutaminyl-tRNA(gln) + 5 L-glutamyl-tRNA(glu) + L-histidyl-tRNA(his) + 11 L-leucyl-tRNA(leu) + 6 L-lysyl-tRNA(lys) + 3 L-methionyl-tRNA(met) + 4 L-phenylalanyl-tRNA(phe) + 3 L-prolyl-tRNA(pro) + 12 L-seryl-tRNA(ser) + 5 L-threonyl-tRNA(thr) + 3 L-tryptophanyl-tRNA(trp) + 2 L-tyrosyl-tRNA(tyr) + 9 L-valyl-tRNA(val) -> 297 ADP + apoC3 + 394 H+ + 297 Pi + 15 tRNA(ala) + 4 tRNA(arg) + 7 tRNA(asp) + 6 tRNA(gln) + 5 tRNA(glu) + 3 tRNA(gly) + tRNA(his) + 11 tRNA(leu) + 6 tRNA(lys) + 3 tRNA(met) + 4 tRNA(phe) + 3 tRNA(pro) + 12 tRNA(ser) + 5 tRNA(thr) + 3 tRNA(trp) + 2 tRNA(tyr) + 9 tRNA(val) | cytosol | - | APOC3 | -
MAR05160 | 8022 ATP + 262 glycyl-tRNA(gly) + 8023 H2O + 134 L-alanyl-tRNA(ala) + 134 L-arginyl-tRNA(arg) + 138 L-asparaginyl-tRNA(asn) + 176 L-aspartyl-tRNA(asp) + 48 L-cysteinyl-tRNA(cys) + 110 L-glutaminyl-tRNA(gln) + 186 L-glutamyl-tRNA(glu) + 62 L-histidyl-tRNA(his) + 104 L-isoleucyl-tRNA(ile) + 166 L-leucyl-tRNA(leu) + 154 L-lysyl-tRNA(lys) + 48 L-methionyl-tRNA(met) + 98 L-phenylalanyl-tRNA(phe) + 114 L-prolyl-tRNA(pro) + 278 L-seryl-tRNA(ser) + 182 L-threonyl-tRNA(thr) + 60 L-tryptophanyl-tRNA(trp) + 98 L-tyrosyl-tRNA(tyr) + 122 L-valyl-tRNA(val) -> 8022 ADP + fibrinogen + 10622 H+ + 8022 Pi + 134 tRNA(ala) + 134 tRNA(arg) + 138 tRNA(asn) + 176 tRNA(asp) + 48 tRNA(cys) + 110 tRNA(gln) + 186 tRNA(glu) + 262 tRNA(gly) + 62 tRNA(his) + 104 tRNA(ile) + 166 tRNA(leu) + 154 tRNA(lys) + 48 tRNA(met) + 98 tRNA(phe) + 114 tRNA(pro) + 278 tRNA(ser) + 182 tRNA(thr) + 60 tRNA(trp) + 98 tRNA(tyr) + 122 tRNA(val) | cytosol | - | FGA | -
MAR05161 | 1218 ATP + 31 glycyl-tRNA(gly) + 1219 H2O + 30 L-alanyl-tRNA(ala) + 9 L-arginyl-tRNA(arg) + 21 L-asparaginyl-tRNA(asn) + 25 L-aspartyl-tRNA(asp) + 12 L-cysteinyl-tRNA(cys) + 17 L-glutaminyl-tRNA(gln) + 25 L-glutamyl-tRNA(glu) + 13 L-histidyl-tRNA(his) + 18 L-isoleucyl-tRNA(ile) + 31 L-leucyl-tRNA(leu) + 35 L-lysyl-tRNA(lys) + 5 L-methionyl-tRNA(met) + 8 L-phenylalanyl-tRNA(phe) + 21 L-prolyl-tRNA(pro) + 18 L-seryl-tRNA(ser) + 22 L-threonyl-tRNA(thr) + 8 L-tryptophanyl-tRNA(trp) + 21 L-tyrosyl-tRNA(tyr) + 36 L-valyl-tRNA(val) -> 1218 ADP + 1618 H+ + haptoglobin + 1218 Pi + 30 tRNA(ala) + 9 tRNA(arg) + 21 tRNA(asn) + 25 tRNA(asp) + 12 tRNA(cys) + 17 tRNA(gln) + 25 tRNA(glu) + 31 tRNA(gly) + 13 tRNA(his) + 18 tRNA(ile) + 31 tRNA(leu) + 35 tRNA(lys) + 5 tRNA(met) + 8 tRNA(phe) + 21 tRNA(pro) + 18 tRNA(ser) + 22 tRNA(thr) + 8 tRNA(trp) + 21 tRNA(tyr) + 36 tRNA(val) | cytosol | - | - | -
MAR05162 | 2430 ATP + 62 glycyl-tRNA(gly) + 2431 H2O + 37 L-alanyl-tRNA(ala) + 42 L-arginyl-tRNA(arg) + 40 L-asparaginyl-tRNA(asn) + 36 L-aspartyl-tRNA(asp) + 48 L-cysteinyl-tRNA(cys) + 31 L-glutaminyl-tRNA(gln) + 56 L-glutamyl-tRNA(glu) + 24 L-histidyl-tRNA(his) + 22 L-isoleucyl-tRNA(ile) + 48 L-leucyl-tRNA(leu) + 49 L-lysyl-tRNA(lys) + 11 L-methionyl-tRNA(met) + 21 L-phenylalanyl-tRNA(phe) + 69 L-prolyl-tRNA(pro) + 56 L-seryl-tRNA(ser) + 61 L-threonyl-tRNA(thr) + 19 L-tryptophanyl-tRNA(trp) + 30 L-tyrosyl-tRNA(tyr) + 48 L-valyl-tRNA(val) -> 2430 ADP + 3239 H+ + 2430 Pi + plasminogen + 37 tRNA(ala) + 42 tRNA(arg) + 40 tRNA(asn) + 36 tRNA(asp) + 48 tRNA(cys) + 31 tRNA(gln) + 56 tRNA(glu) + 62 tRNA(gly) + 24 tRNA(his) + 22 tRNA(ile) + 48 tRNA(leu) + 49 tRNA(lys) + 11 tRNA(met) + 21 tRNA(phe) + 69 tRNA(pro) + 56 tRNA(ser) + 61 tRNA(thr) + 19 tRNA(trp) + 30 tRNA(tyr) + 48 tRNA(val) | cytosol | - | PLG | -
MAR05163 | 1866 ATP + 49 glycyl-tRNA(gly) + 1867 H2O + 42 L-alanyl-tRNA(ala) + 44 L-arginyl-tRNA(arg) + 25 L-asparaginyl-tRNA(asn) + 35 L-aspartyl-tRNA(asp) + 26 L-cysteinyl-tRNA(cys) + 26 L-glutaminyl-tRNA(gln) + 51 L-glutamyl-tRNA(glu) + 13 L-histidyl-tRNA(his) + 22 L-isoleucyl-tRNA(ile) + 51 L-leucyl-tRNA(leu) + 29 L-lysyl-tRNA(lys) + 9 L-methionyl-tRNA(met) + 21 L-phenylalanyl-tRNA(phe) + 33 L-prolyl-tRNA(pro) + 38 L-seryl-tRNA(ser) + 36 L-threonyl-tRNA(thr) + 14 L-tryptophanyl-tRNA(trp) + 21 L-tyrosyl-tRNA(tyr) + 37 L-valyl-tRNA(val) -> 1866 ADP + 2475 H+ + 1866 Pi + prothrombin + 42 tRNA(ala) + 44 tRNA(arg) + 25 tRNA(asn) + 35 tRNA(asp) + 26 tRNA(cys) + 26 tRNA(gln) + 51 tRNA(glu) + 49 tRNA(gly) + 13 tRNA(his) + 22 tRNA(ile) + 51 tRNA(leu) + 29 tRNA(lys) + 9 tRNA(met) + 21 tRNA(phe) + 33 tRNA(pro) + 38 tRNA(ser) + 36 tRNA(thr) + 14 tRNA(trp) + 21 tRNA(tyr) + 37 tRNA(val) | cytosol | - | F2 | -
MAR05164 | 2094 ATP + 52 glycyl-tRNA(gly) + 2095 H2O + 61 L-alanyl-tRNA(ala) + 27 L-arginyl-tRNA(arg) + 34 L-asparaginyl-tRNA(asn) + 45 L-aspartyl-tRNA(asp) + 40 L-cysteinyl-tRNA(cys) + 17 L-glutaminyl-tRNA(gln) + 42 L-glutamyl-tRNA(glu) + 19 L-histidyl-tRNA(his) + 15 L-isoleucyl-tRNA(ile) + 65 L-leucyl-tRNA(leu) + 58 L-lysyl-tRNA(lys) + 10 L-methionyl-tRNA(met) + 28 L-phenylalanyl-tRNA(phe) + 32 L-prolyl-tRNA(pro) + 41 L-seryl-tRNA(ser) + 30 L-threonyl-tRNA(thr) + 8 L-tryptophanyl-tRNA(trp) + 26 L-tyrosyl-tRNA(tyr) + 48 L-valyl-tRNA(val) -> MAM00186c + 2094 ADP + 2790 H+ + 2094 Pi + 61 tRNA(ala) + 27 tRNA(arg) + 34 tRNA(asn) + 45 tRNA(asp) + 40 tRNA(cys) + 17 tRNA(gln) + 42 tRNA(glu) + 52 tRNA(gly) + 19 tRNA(his) + 15 tRNA(ile) + 65 tRNA(leu) + 58 tRNA(lys) + 10 tRNA(met) + 28 tRNA(phe) + 32 tRNA(pro) + 41 tRNA(ser) + 30 tRNA(thr) + 8 tRNA(trp) + 26 tRNA(tyr) + 48 tRNA(val) | cytosol | - | TFRC | -
MAR05165 | 951 ATP + 18 glycyl-tRNA(gly) + 952 H2O + 39 L-alanyl-tRNA(ala) + 34 L-arginyl-tRNA(arg) + L-asparaginyl-tRNA(asn) + 11 L-aspartyl-tRNA(asp) + 2 L-cysteinyl-tRNA(cys) + 32 L-glutaminyl-tRNA(gln) + 40 L-glutamyl-tRNA(glu) + 2 L-histidyl-tRNA(his) + 2 L-isoleucyl-tRNA(ile) + 41 L-leucyl-tRNA(leu) + 13 L-lysyl-tRNA(lys) + 8 L-methionyl-tRNA(met) + 4 L-phenylalanyl-tRNA(phe) + 8 L-prolyl-tRNA(pro) + 14 L-seryl-tRNA(ser) + 12 L-threonyl-tRNA(thr) + 8 L-tryptophanyl-tRNA(trp) + 4 L-tyrosyl-tRNA(tyr) + 24 L-valyl-tRNA(val) -> 951 ADP + apoE + 1264 H+ + 951 Pi + 39 tRNA(ala) + 34 tRNA(arg) + tRNA(asn) + 11 tRNA(asp) + 2 tRNA(cys) + 32 tRNA(gln) + 40 tRNA(glu) + 18 tRNA(gly) + 2 tRNA(his) + 2 tRNA(ile) + 41 tRNA(leu) + 13 tRNA(lys) + 8 tRNA(met) + 4 tRNA(phe) + 8 tRNA(pro) + 14 tRNA(ser) + 12 tRNA(thr) + 8 tRNA(trp) + 4 tRNA(tyr) + 24 tRNA(val) | cytosol | - | APOE | -
MAR05166 | 801 ATP + 11 glycyl-tRNA(gly) + 802 H2O + 23 L-alanyl-tRNA(ala) + 17 L-arginyl-tRNA(arg) + 5 L-asparaginyl-tRNA(asn) + 16 L-aspartyl-tRNA(asp) + 19 L-glutaminyl-tRNA(gln) + 30 L-glutamyl-tRNA(glu) + 6 L-histidyl-tRNA(his) + 41 L-leucyl-tRNA(leu) + 22 L-lysyl-tRNA(lys) + 4 L-methionyl-tRNA(met) + 8 L-phenylalanyl-tRNA(phe) + 10 L-prolyl-tRNA(pro) + 16 L-seryl-tRNA(ser) + 12 L-threonyl-tRNA(thr) + 5 L-tryptophanyl-tRNA(trp) + 7 L-tyrosyl-tRNA(tyr) + 15 L-valyl-tRNA(val) -> 801 ADP + apoA1 + 1061 H+ + 801 Pi + 23 tRNA(ala) + 17 tRNA(arg) + 5 tRNA(asn) + 16 tRNA(asp) + 19 tRNA(gln) + 30 tRNA(glu) + 11 tRNA(gly) + 6 tRNA(his) + 41 tRNA(leu) + 22 tRNA(lys) + 4 tRNA(met) + 8 tRNA(phe) + 10 tRNA(pro) + 16 tRNA(ser) + 12 tRNA(thr) + 5 tRNA(trp) + 7 tRNA(tyr) + 15 tRNA(val) | cytosol | 3.4.24.19 | BMP1 | -
MAR05167 | 315 ATP + 5 glycyl-tRNA(gly) + 316 H2O + 8 L-alanyl-tRNA(ala) + 3 L-asparaginyl-tRNA(asn) + 7 L-aspartyl-tRNA(asp) + 5 L-cysteinyl-tRNA(cys) + 5 L-glutaminyl-tRNA(gln) + 10 L-glutamyl-tRNA(glu) + L-histidyl-tRNA(his) + 4 L-isoleucyl-tRNA(ile) + 6 L-leucyl-tRNA(leu) + 12 L-lysyl-tRNA(lys) + 3 L-methionyl-tRNA(met) + 9 L-phenylalanyl-tRNA(phe) + 3 L-prolyl-tRNA(pro) + 7 L-seryl-tRNA(ser) + 4 L-threonyl-tRNA(thr) + L-tryptophanyl-tRNA(trp) + L-tyrosyl-tRNA(tyr) + 11 L-valyl-tRNA(val) -> 315 ADP + 415 H+ + 315 Pi + thioredoxin + 8 tRNA(ala) + 3 tRNA(asn) + 7 tRNA(asp) + 5 tRNA(cys) + 5 tRNA(gln) + 10 tRNA(glu) + 5 tRNA(gly) + tRNA(his) + 4 tRNA(ile) + 6 tRNA(leu) + 12 tRNA(lys) + 3 tRNA(met) + 9 tRNA(phe) + 3 tRNA(pro) + 7 tRNA(ser) + 4 tRNA(thr) + tRNA(trp) + tRNA(tyr) + 11 tRNA(val) | cytosol | - | - | 14702039, 15164053, 16097034, 1874447, 1998498, 2176490, 2785919, 3170595
MAR05168 | 498 ATP + 10 glycyl-tRNA(gly) + 499 H2O + 11 L-alanyl-tRNA(ala) + 9 L-arginyl-tRNA(arg) + 4 L-asparaginyl-tRNA(asn) + 12 L-aspartyl-tRNA(asp) + 3 L-cysteinyl-tRNA(cys) + 10 L-glutaminyl-tRNA(gln) + 6 L-glutamyl-tRNA(glu) + 3 L-histidyl-tRNA(his) + 9 L-isoleucyl-tRNA(ile) + 15 L-leucyl-tRNA(leu) + 11 L-lysyl-tRNA(lys) + 4 L-methionyl-tRNA(met) + 6 L-phenylalanyl-tRNA(phe) + 12 L-prolyl-tRNA(pro) + 8 L-seryl-tRNA(ser) + 12 L-threonyl-tRNA(thr) + 2 L-tryptophanyl-tRNA(trp) + 2 L-tyrosyl-tRNA(tyr) + 17 L-valyl-tRNA(val) -> 498 ADP + 666 H+ + mitothioredoxin + 498 Pi + 11 tRNA(ala) + 9 tRNA(arg) + 4 tRNA(asn) + 12 tRNA(asp) + 3 tRNA(cys) + 10 tRNA(gln) + 6 tRNA(glu) + 10 tRNA(gly) + 3 tRNA(his) + 9 tRNA(ile) + 15 tRNA(leu) + 11 tRNA(lys) + 4 tRNA(met) + 6 tRNA(phe) + 12 tRNA(pro) + 8 tRNA(ser) + 12 tRNA(thr) + 2 tRNA(trp) + 2 tRNA(tyr) + 17 tRNA(val) | cytosol | - | - | 10591208, 12032145, 12080052, 15461802, 15489334, 16195549
MAR05169 | 855 ATP + 21 glycyl-tRNA(gly) + 856 H2O + 21 L-alanyl-tRNA(ala) + 20 L-arginyl-tRNA(arg) + 11 L-asparaginyl-tRNA(asn) + 10 L-aspartyl-tRNA(asp) + 5 L-cysteinyl-tRNA(cys) + 17 L-glutaminyl-tRNA(gln) + 22 L-glutamyl-tRNA(glu) + 6 L-histidyl-tRNA(his) + 10 L-isoleucyl-tRNA(ile) + 31 L-leucyl-tRNA(leu) + 19 L-lysyl-tRNA(lys) + 12 L-methionyl-tRNA(met) + 6 L-phenylalanyl-tRNA(phe) + 12 L-prolyl-tRNA(pro) + 20 L-seryl-tRNA(ser) + 12 L-threonyl-tRNA(thr) + 5 L-tryptophanyl-tRNA(trp) + 4 L-tyrosyl-tRNA(tyr) + 21 L-valyl-tRNA(val) -> 855 ADP + 1147 H+ + 855 Pi + STAR + 21 tRNA(ala) + 20 tRNA(arg) + 11 tRNA(asn) + 10 tRNA(asp) + 5 tRNA(cys) + 17 tRNA(gln) + 22 tRNA(glu) + 21 tRNA(gly) + 6 tRNA(his) + 10 tRNA(ile) + 31 tRNA(leu) + 19 tRNA(lys) + 12 tRNA(met) + 6 tRNA(phe) + 12 tRNA(pro) + 20 tRNA(ser) + 12 tRNA(thr) + 5 tRNA(trp) + 4 tRNA(tyr) + 21 tRNA(val) | cytosol | - | - | -
MAR05170 | 579 ATP + 13 glycyl-tRNA(gly) + 580 H2O + 10 L-alanyl-tRNA(ala) + 4 L-arginyl-tRNA(arg) + 3 L-asparaginyl-tRNA(asn) + 9 L-aspartyl-tRNA(asp) + 8 L-cysteinyl-tRNA(cys) + 4 L-glutaminyl-tRNA(gln) + 11 L-glutamyl-tRNA(glu) + 3 L-histidyl-tRNA(his) + 12 L-isoleucyl-tRNA(ile) + 28 L-leucyl-tRNA(leu) + 11 L-lysyl-tRNA(lys) + 4 L-methionyl-tRNA(met) + 5 L-phenylalanyl-tRNA(phe) + 19 L-prolyl-tRNA(pro) + 20 L-seryl-tRNA(ser) + 10 L-threonyl-tRNA(thr) + 3 L-tryptophanyl-tRNA(trp) + 4 L-tyrosyl-tRNA(tyr) + 12 L-valyl-tRNA(val) -> 579 ADP + GM2A + 767 H+ + 579 Pi + 10 tRNA(ala) + 4 tRNA(arg) + 3 tRNA(asn) + 9 tRNA(asp) + 8 tRNA(cys) + 4 tRNA(gln) + 11 tRNA(glu) + 13 tRNA(gly) + 3 tRNA(his) + 12 tRNA(ile) + 28 tRNA(leu) + 11 tRNA(lys) + 4 tRNA(met) + 5 tRNA(phe) + 19 tRNA(pro) + 20 tRNA(ser) + 10 tRNA(thr) + 3 tRNA(trp) + 4 tRNA(tyr) + 12 tRNA(val) | cytosol | - | - | -
MAR05171 | 975 ATP + 28 glycyl-tRNA(gly) + 976 H2O + 38 L-alanyl-tRNA(ala) + 23 L-arginyl-tRNA(arg) + 5 L-asparaginyl-tRNA(asn) + 14 L-aspartyl-tRNA(asp) + 6 L-cysteinyl-tRNA(cys) + 7 L-glutaminyl-tRNA(gln) + 15 L-glutamyl-tRNA(glu) + 10 L-histidyl-tRNA(his) + 6 L-isoleucyl-tRNA(ile) + 37 L-leucyl-tRNA(leu) + 14 L-lysyl-tRNA(lys) + 14 L-methionyl-tRNA(met) + 10 L-phenylalanyl-tRNA(phe) + 26 L-prolyl-tRNA(pro) + 25 L-seryl-tRNA(ser) + 10 L-threonyl-tRNA(thr) + 3 L-tryptophanyl-tRNA(trp) + 14 L-tyrosyl-tRNA(tyr) + 20 L-valyl-tRNA(val) -> 975 ADP + apocytochrome-C + 1308 H+ + 975 Pi + 38 tRNA(ala) + 23 tRNA(arg) + 5 tRNA(asn) + 14 tRNA(asp) + 6 tRNA(cys) + 7 tRNA(gln) + 15 tRNA(glu) + 28 tRNA(gly) + 10 tRNA(his) + 6 tRNA(ile) + 37 tRNA(leu) + 14 tRNA(lys) + 14 tRNA(met) + 10 tRNA(phe) + 26 tRNA(pro) + 25 tRNA(ser) + 10 tRNA(thr) + 3 tRNA(trp) + 14 tRNA(tyr) + 20 tRNA(val) | cytosol | - | - | -
MAR05172 | 1050 ATP + 18 glycyl-tRNA(gly) + 1051 H2O + 22 L-alanyl-tRNA(ala) + 12 L-arginyl-tRNA(arg) + 12 L-asparaginyl-tRNA(asn) + 26 L-aspartyl-tRNA(asp) + 6 L-cysteinyl-tRNA(cys) + 14 L-glutaminyl-tRNA(gln) + 15 L-glutamyl-tRNA(glu) + 9 L-histidyl-tRNA(his) + 12 L-isoleucyl-tRNA(ile) + 39 L-leucyl-tRNA(leu) + 18 L-lysyl-tRNA(lys) + 8 L-methionyl-tRNA(met) + 20 L-phenylalanyl-tRNA(phe) + 15 L-prolyl-tRNA(pro) + 31 L-seryl-tRNA(ser) + 25 L-threonyl-tRNA(thr) + 7 L-tryptophanyl-tRNA(trp) + 13 L-tyrosyl-tRNA(tyr) + 28 L-valyl-tRNA(val) -> 1050 ADP + glycogenin + 1389 H+ + 1050 Pi + 22 tRNA(ala) + 12 tRNA(arg) + 12 tRNA(asn) + 26 tRNA(asp) + 6 tRNA(cys) + 14 tRNA(gln) + 15 tRNA(glu) + 18 tRNA(gly) + 9 tRNA(his) + 12 tRNA(ile) + 39 tRNA(leu) + 18 tRNA(lys) + 8 tRNA(met) + 20 tRNA(phe) + 15 tRNA(pro) + 31 tRNA(ser) + 25 tRNA(thr) + 7 tRNA(trp) + 13 tRNA(tyr) + 28 tRNA(val) | cytosol | - | - | 10395894, 10721716, 15489334, 8602861, 8661012
MAR05173 | 1404 ATP + 28 glycyl-tRNA(gly) + 1405 H2O + 31 L-alanyl-tRNA(ala) + 19 L-arginyl-tRNA(arg) + 19 L-asparaginyl-tRNA(asn) + 27 L-aspartyl-tRNA(asp) + 19 L-cysteinyl-tRNA(cys) + 16 L-glutaminyl-tRNA(gln) + 34 L-glutamyl-tRNA(glu) + 13 L-histidyl-tRNA(his) + 29 L-isoleucyl-tRNA(ile) + 47 L-leucyl-tRNA(leu) + 33 L-lysyl-tRNA(lys) + 15 L-methionyl-tRNA(met) + 22 L-phenylalanyl-tRNA(phe) + 20 L-prolyl-tRNA(pro) + 37 L-seryl-tRNA(ser) + 18 L-threonyl-tRNA(thr) + 14 L-tyrosyl-tRNA(tyr) + 27 L-valyl-tRNA(val) -> 1404 ADP + 1863 H+ + 1404 Pi + PPARA + 31 tRNA(ala) + 19 tRNA(arg) + 19 tRNA(asn) + 27 tRNA(asp) + 19 tRNA(cys) + 16 tRNA(gln) + 34 tRNA(glu) + 28 tRNA(gly) + 13 tRNA(his) + 29 tRNA(ile) + 47 tRNA(leu) + 33 tRNA(lys) + 15 tRNA(met) + 22 tRNA(phe) + 20 tRNA(pro) + 37 tRNA(ser) + 18 tRNA(thr) + 14 tRNA(tyr) + 27 tRNA(val) | cytosol | - | - | -
MAR05174 | 1425 ATP + 32 glycyl-tRNA(gly) + 1426 H2O + 34 L-alanyl-tRNA(ala) + 22 L-arginyl-tRNA(arg) + 20 L-asparaginyl-tRNA(asn) + 22 L-aspartyl-tRNA(asp) + 10 L-cysteinyl-tRNA(cys) + 13 L-glutaminyl-tRNA(gln) + 31 L-glutamyl-tRNA(glu) + 16 L-histidyl-tRNA(his) + 25 L-isoleucyl-tRNA(ile) + 38 L-leucyl-tRNA(leu) + 35 L-lysyl-tRNA(lys) + 7 L-methionyl-tRNA(met) + 21 L-phenylalanyl-tRNA(phe) + 20 L-prolyl-tRNA(pro) + 43 L-seryl-tRNA(ser) + 25 L-threonyl-tRNA(thr) + 9 L-tryptophanyl-tRNA(trp) + 17 L-tyrosyl-tRNA(tyr) + 35 L-valyl-tRNA(val) -> 1425 ADP + 1904 H+ + LPL + 1425 Pi + 34 tRNA(ala) + 22 tRNA(arg) + 20 tRNA(asn) + 22 tRNA(asp) + 10 tRNA(cys) + 13 tRNA(gln) + 31 tRNA(glu) + 32 tRNA(gly) + 16 tRNA(his) + 25 tRNA(ile) + 38 tRNA(leu) + 35 tRNA(lys) + 7 tRNA(met) + 21 tRNA(phe) + 20 tRNA(pro) + 43 tRNA(ser) + 25 tRNA(thr) + 9 tRNA(trp) + 17 tRNA(tyr) + 35 tRNA(val) | cytosol | - | - | -
PROTEIN_BS | 0.6 alanine + 0.377 arginine + 0.2881 asparagine + 0.359 aspartate + 0.145 cysteine + 0.386 glutamate + 0.322 glutamine + 0.538 glycine + 0.143 histidine + 0.324 isoleucine + 0.564 leucine + 0.57 lysine + 0.138 methionine + 0.219 phenylalanine + 0.313 proline + 0.43 serine + 0.386 threonine + 0.044 tryptophan + 0.182 tyrosine + 0.416 valine -> [protein] | cytosol | - | - | -

Genes: ALB, SERPINA3, SERPINA1, APOB, APOC1, APOC2, APOC3, FGA, PLG, F2, TFRC, APOE, BMP1